Pathway: Polyketide sugar unit biosynthesis - Methanosarcina mazei Tuc01
KEGG pathway mmaz00523
Organism: Methanosarcina mazei Tuc01 (Prokaryotes > Archaea > Methanobacteriota > Methanosarcina)
Derived from the reference map by orthology, which does not show that the pathway is active here.
Only part of this genome's gene assignments is listed here.
Class: Metabolism > Metabolism of terpenoids and polyketides

dTDP-L-Rha biosynthesis, Glc-1P => dTDP-L-Rha (module M00793, complete in this genome):
Step 1: D-Glucose 1-phosphate => dTDP-glucose. dTTP + D-Glucose 1-phosphate <=> Diphosphate + dTDP-glucose (R02328, EC 2.7.7.24). Catalysed by glucose-1-phosphate thymidylyltransferase: MmTuc01_0304, MmTuc01_2271; UDP-N-acetylglucosamine diphosphorylase / glucose-1-phosphate thymidylyltransferase / UDP-N-acetylgalactosamine diphosphorylase / glucosamine-1-phosphate N-acetyltransferase / galactosamine-1-phosphate N-acetyltransferase: MmTuc01_0307.
Step 2: dTDP-glucose => dTDP-4-oxo-6-deoxy-D-glucose. dTDP-glucose <=> dTDP-4-oxo-6-deoxy-D-glucose + H2O (R06513, EC 4.2.1.46). Catalysed by dTDP-glucose 4,6-dehydratase: MmTuc01_1219.
Step 3: dTDP-4-oxo-6-deoxy-D-glucose <=> dTDP-4-dehydro-beta-L-rhamnose (R06514, EC 5.1.3.13). Catalysed by dTDP-4-dehydrorhamnose 3,5-epimerase: MmTuc01_1218.
Step 4: dTDP-4-dehydro-beta-L-rhamnose => dTDP-L-rhamnose. dTDP-L-rhamnose + NADP+ <=> dTDP-4-dehydro-beta-L-rhamnose + NADPH + H+ (R02777, EC 1.1.1.133). Catalysed by dTDP-4-dehydrorhamnose reductase: MmTuc01_1220.

Modules complete in this genome:
- dTDP-L-Rha biosynthesis, Glc-1P => dTDP-L-Rha (M00793)
